Pyruvate metabolism in Eubacterium sp. CAG:192
Subsystem of 1262883.0 (lanl/friendlyNets), a genome-scale metabolic model of Eubacterium sp. CAG:192. It holds 5 reactions and 9 genes.
The model file names no subsystems; reactions are grouped by the subsystem or pathway that their identifiers have in BiGG, VMH, KEGG or MetaCyc, so a group may be only a fragment of its pathway.

1. oxaloacetate carboxy-lyase (pyruvate-forming), EC 1.1.1.38, 1.1.1.40, 4.1.1.112
   Oxaloacetate + H+ -> CO2 + Pyruvate  (cytosol)
   Genes: CDB13694.1 or CDB13693.1 or CDB13695.1

2. (R)-Lactate:NAD+ oxidoreductase, EC 1.1.1.28
   D-Lactate + NAD <-> NADH + Pyruvate + H+  (cytosol)
   Genes: CDB13112.1

3. Acetyl phosphate phosphohydrolase, EC 3.6.1.7
   H2O + Acetylphosphate -> Phosphate + Acetate + H+  (cytosol)
   Genes: CDB13521.1

4. (S)-Malate:NADP+ oxidoreductase(oxaloacetate-decarboxylating), EC 1.1.1.40
   NADP + L-Malate -> NADPH + CO2 + Pyruvate  (cytosol)
   Genes: CDB13432.1

5. Acetyl-CoA:formate C-acetyltransferase, EC 2.3.1.54
   Acetyl-CoA + Formate -> CoA + Pyruvate  (cytosol)
   Genes: CDB13948.1 or CDB13950.1 or CDB13621.1

Genes: CDB13694.1, CDB13693.1, CDB13695.1, CDB13112.1, CDB13521.1, CDB13432.1, CDB13948.1, CDB13950.1, CDB13621.1